AGORA 1.03 Lactobacillus reuteri SD2112, ATCC 55730: Cell wall biosynthesis
Organism: Lactobacillus reuteri SD2112, ATCC 55730
42 reactions and 22 genes.

1. D-alanine-polyphosphoribitol ligase (ALAPGPL)
   45 D-alanine + 45 ATP + Prenol-45n teichoic acid -> 45 AMP + 45 H2O + 45 Diphosphate + Prenol-45n teichoic acid-alanine substituted  (cytosol)
   Genes: 491077.3.peg.1100 and 491077.3.peg.1101 and 491077.3.peg.1102 and 491077.3.peg.1103

2. glucosamine-1-phosphate N-acetyltransferase (G1PACT), EC 2.3.1.157, 2.3.1.4
   Acetyl-CoA + D-Glucosamine 1-phosphate -> N-Acetyl-D-glucosamine 1-phosphate + CoA + H+  (cytosol)
   Genes: 491077.3.peg.1216

3. glutamine synthetase (uaaAgld) (GLNSP1), EC 6.3.1.2
   ATP + Ammonium + Undecaprenyl-diphospho-N-acetylmuramoyl-(N-acetylglucosamine)-L-alanyl-D-glutamyl-L-lysyl-D-alanyl-D-alanine -> ADP + H+ + phosphate + Undecaprenyl-diphospho-N-acetylmuramoyl-(N-acetylglucosamine)-L-alanyl-D-glutaminyl-L-lysyl-D-alanyl-D-alanine  (cytosol)
   Genes: 491077.3.peg.1272

4. Hexadecanoyl(palmitoyl)-glycerol-3-phosphate O-acyltransferase (HDG3PACT)
   Glycerol 3-phosphate + fa6coa,Iso-C16:0 CoA Isohexadecanoyl-CoA <-> 1-hexadecanoyl-sn-glycerol 3-phosphate + CoA  (cytosol)
   Genes: 491077.3.peg.1315 and 491077.3.peg.1397

5. phosphoglucosamine mutase (PGAMT), EC 5.4.2.10
   D-Glucosamine 1-phosphate <-> D-Glucosamine 6-phosphate  (cytosol)
   Genes: 491077.3.peg.1046 or 491077.3.peg.880

6. Polyglycerol-phosphate alpha-glucosyltransferase (PGPGT)
   Prenol-45n teichoic acid + 45 UDPglucose <-> 45 H+ + Prenol-45n teichoic acid-glucose substituted + 45 UDP  (cytosol)
   Genes: 491077.3.peg.334 and 491077.3.peg.335

7. Stearoyl-glycerol-3-phosphate O-acyltransferase (SGAT)
   Glycerol 3-phosphate + Stearoyl-CoA (n-C18:0CoA) -> 1-octadecanoyl-sn-glycerol 3-phosphate + CoA  (cytosol)
   Genes: 491077.3.peg.1315 and 491077.3.peg.1397

8. Tetradecanoyl-CoA(myristoyl)-glycerol-3-phosphate O-acyltransferase (TDG3PACT)
   Glycerol 3-phosphate + Tetradecanoyl-CoA (n-C14:0CoA) <-> 1-tetradecanoyl-sn-glycerol 3-phosphate + CoA  (cytosol)
   Genes: 491077.3.peg.1315 and 491077.3.peg.1397

9. DTDP-4-Dehydrorhamnose 3, 5-Epimerase (TDPDRE), EC 5.1.3.13
   dTDP-4-dehydro-6-deoxy-alpha-D-glucose(2-) -> dTDP-4-dehydro-6-deoxy-L-mannose(2-)  (cytosol)
   Genes: 491077.3.peg.680

10. Myristoyl-lipoteichoic acid synthesis n=24 linked glucose substituted (TECA2S140)
   Myristoyllipoteichoic acid (n=24), linked, unsubstituted + 24 UDPglucose <-> 24 H+ + Myristoyllipoteichoic acid (n=24), linked, glucose substituted + 24 UDP  (cytosol)
   Genes: 491077.3.peg.334 and 491077.3.peg.335

11. Palmitoyl-lipoteichoic acid synthesis n=24 linked glucose substituted (TECA2S160)
   Palmitoyllipoteichoic acid (n=24), linked, unsubstituted + 24 UDPglucose <-> 24 H+ + Palmitoyllipoteichoic acid (n=24), linked, glucose substituted + 24 UDP  (cytosol)
   Genes: 491077.3.peg.334 and 491077.3.peg.335

12. Stearoyl-lipoteichoic acsd synthesis n=24 linked glucose substituted (TECA2S180)
   Stearoyllipoteichoic acid (n=24), linked, unsubstituted + 24 UDPglucose <-> 24 H+ + Stearoyllipoteichoic acid (n=24), linked, glucose substituted + 24 UDP  (cytosol)
   Genes: 491077.3.peg.334 and 491077.3.peg.335

13. Anteisopentadecanoyl-lipoteichoic acid synthesis n=24 linked glucose substituted (TECA2SAI15)
   Anteisopentadecanoyllipoteichoic acid (n=24), linked, unsubstituted + 24 UDPglucose <-> Anteisopentadecanoyllipoteichoic acid (n=24), linked, glucose substituted + 24 H+ + 24 UDP  (cytosol)
   Genes: 491077.3.peg.334 and 491077.3.peg.335

14. Anteisoheptadecanoyl-lipoteichoic acid synthesis n=24 linked glucose substituted (TECA2SAI17)
   Anteisoheptadecanoyllipoteichoic acid (n=24), linked, unsubstituted + 24 UDPglucose <-> Anteisoheptadecanoyllipoteichoic acid (n=24), linked, glucose substituted + 24 H+ + 24 UDP  (cytosol)
   Genes: 491077.3.peg.334 and 491077.3.peg.335

15. Isotetradecanoyl-lipoteichoic acid synthesis n=24 linked glucose substituted (TECA2SI14)
   Isotetradecanoyllipoteichoic acid (n=24), linked, unsubstituted + 24 UDPglucose <-> 24 H+ + Isotetradecanoyllipoteichoic acid (n=24), linked, glucose substituted + 24 UDP  (cytosol)
   Genes: 491077.3.peg.334 and 491077.3.peg.335

16. Isopentadecanoyl-lipoteichoic acid synthesis n=24 linked glucose substituted (TECA2SI15)
   Isopentadecanoyllipoteichoic acid (n=24), linked, unsubstituted + 24 UDPglucose <-> 24 H+ + Isopentadecanoyllipoteichoic acid (n=24), linked, glucose substituted + 24 UDP  (cytosol)
   Genes: 491077.3.peg.334 and 491077.3.peg.335

17. Isohexadecanoyl-lipoteichoic acid synthesis n=24 linked glucose substituted (TECA2SI16)
   Isohexadecanoyllipoteichoic acid (n=24), linked, unsubstituted + 24 UDPglucose <-> 24 H+ + Isohexadecanoyllipoteichoic acid (n=24), linked, glucose substituted + 24 UDP  (cytosol)
   Genes: 491077.3.peg.334 and 491077.3.peg.335

18. Isoheptadecanoyl-lipoteichoic acid synthesis n=24 linked glucose substituted (TECA2SI17)
   Isoheptadecanoyllipoteichoic acid (n=24), linked, unsubstituted + 24 UDPglucose <-> 24 H+ + Isoheptadecanoyllipoteichoic acid (n=24), linked, glucose substituted + 24 UDP  (cytosol)
   Genes: 491077.3.peg.334 and 491077.3.peg.335

19. Myristoyl-lipoteichoic acid synthesis n=24 unlinked D-alanine substituted (TECA3S140)
   24 D-alanine + 24 ATP + Myristoyllipoteichoic acid (n=24), linked, unsubstituted -> 24 AMP + 24 H2O + Myristoyllipoteichoic acid (n=24), linked, D-alanine substituted + 24 Diphosphate  (cytosol)
   Genes: 491077.3.peg.1100

20. Palmitoyl-lipoteichoic acid synthesis n=24 unlinked D-alanine substituted (TECA3S160)
   24 D-alanine + 24 ATP + Palmitoyllipoteichoic acid (n=24), linked, unsubstituted -> 24 AMP + 24 H2O + Palmitoyllipoteichoic acid (n=24), linked, D-alanine substituted + 24 Diphosphate  (cytosol)
   Genes: 491077.3.peg.1100

21. Stearoyl-lipoteichoic acid synthesis n=24 unlinked D-alanine substituted (TECA3S180)
   24 D-alanine + 24 ATP + Stearoyllipoteichoic acid (n=24), linked, unsubstituted -> 24 AMP + 24 H2O + 24 Diphosphate + Stearoyllipoteichoic acid (n=24), linked, D-alanine substituted  (cytosol)
   Genes: 491077.3.peg.1100

22. Anteisopentadecanoyl-lipoteichoic acid synthesis n=24 unlinked D-alanine substituted (TECA3SAI15)
   Anteisopentadecanoyllipoteichoic acid (n=24), linked, unsubstituted + 24 D-alanine + 24 ATP -> Anteisopentadecanoyllipoteichoic acid (n=24), linked, D-alanine substituted + 24 AMP + 24 H2O + 24 Diphosphate  (cytosol)
   Genes: 491077.3.peg.1100

23. Anteisoheptadecanoyl-lipoteichoic acid synthesis n=24 unlinked D-alanine substituted (TECA3SAI17)
   Anteisoheptadecanoyllipoteichoic acid (n=24), linked, unsubstituted + 24 D-alanine + 24 ATP -> Anteisoheptadecanoyllipoteichoic acid (n=24), linked, D-alanine substituted + 24 AMP + 24 H2O + 24 Diphosphate  (cytosol)
   Genes: 491077.3.peg.1100

24. Isotetradecanoyl-lipoteichoic acid synthesis n=24 unlinked D-alanine substituted (TECA3SI14)
   24 D-alanine + 24 ATP + Isotetradecanoyllipoteichoic acid (n=24), linked, unsubstituted -> 24 AMP + 24 H2O + Isotetradecanoyllipoteichoic acid (n=24), linked, D-alanine substituted + 24 Diphosphate  (cytosol)
   Genes: 491077.3.peg.1100

25. Isopentadecanoyl-lipoteichoic acid synthesis n=24 unlinked D-alanine substituted (TECA3SI15)
   24 D-alanine + 24 ATP + Isopentadecanoyllipoteichoic acid (n=24), linked, unsubstituted -> 24 AMP + 24 H2O + Isopentadecanoyllipoteichoic acid (n=24), linked, D-alanine substituted + 24 Diphosphate  (cytosol)
   Genes: 491077.3.peg.1100

26. Isohexadecanoyl-lipoteichoic acid synthesis n=24 unlinked D-alanine substituted (TECA3SI16)
   24 D-alanine + 24 ATP + Isohexadecanoyllipoteichoic acid (n=24), linked, unsubstituted -> 24 AMP + 24 H2O + Isohexadecanoyllipoteichoic acid (n=24), linked, D-alanine substituted + 24 Diphosphate  (cytosol)
   Genes: 491077.3.peg.1100

27. Isoheptadecanoyl-lipoteichoic acid synthesis n=24 unlinked D-alanine substituted (TECA3SI17)
   24 D-alanine + 24 ATP + Isoheptadecanoyllipoteichoic acid (n=24), linked, unsubstituted -> 24 AMP + 24 H2O + Isoheptadecanoyllipoteichoic acid (n=24), linked, D-alanine substituted + 24 Diphosphate  (cytosol)
   Genes: 491077.3.peg.1100

28. UDP-N-acetylenolpyruvoylglucosamine reductase (UAPGR), EC 1.3.1.98
   H+ + NADPH + UDP-N-acetyl-3-O-(1-carboxyvinyl)-D-glucosamine -> NADP+ + UDP-N-acetylmuramate  (cytosol)
   Genes: 491077.3.peg.874

29. UDP-N-acetylmuramoyl-L-alanine synthetase (UAMAS), EC 6.3.2.8
   L-alanine + ATP + UDP-N-acetylmuramate -> ADP + H+ + phosphate + UDP-N-acetylmuramoyl-L-alanine  (cytosol)
   Genes: 491077.3.peg.1389

30. UDP-N-acetylmuramoyl-L-alanyl-D-glutamate synthetase (UAMAGS), EC 6.3.2.9
   ATP + D-Glutamate + UDP-N-acetylmuramoyl-L-alanine -> ADP + H+ + phosphate + UDP-N-acetylmuramoyl-L-alanyl-D-glutamate  (cytosol)
   Genes: 491077.3.peg.786

31. UDP-N-acetylmuramoyl-L-alanyl-D-glutamyl-meso-2,6-diaminopimelate synthetase (UAAGDS), EC 6.3.2.13
   meso-2,6-Diaminoheptanedioate + ATP + UDP-N-acetylmuramoyl-L-alanyl-D-glutamate -> ADP + H+ + phosphate + UDP-N-acetylmuramoyl-L-alanyl-D-gamma-glutamyl-meso-2,6-diaminopimelate  (cytosol)

32. UDP-N-acetylmuramoyl-L-alanyl-D-glutamyl-meso-2,6-diaminopimeloyl-D-alanyl-D-alanine synthetase (UGMDDS), EC 6.3.2.10
   D-Alanyl-D-alanine + ATP + UDP-N-acetylmuramoyl-L-alanyl-D-gamma-glutamyl-meso-2,6-diaminopimelate -> ADP + H+ + phosphate + UDP-N-acetylmuramoyl-L-alanyl-D-glutamyl-meso-2,6-diaminopimeloyl-D-alanyl-D-alanine  (cytosol)
   Genes: 491077.3.peg.1097

33. phospho-N-acetylmuramoyl-pentapeptide-transferase (meso-2,6-diaminopimelate) (PAPPT3), EC 2.7.8.13
   Undecaprenyl phosphate + UDP-N-acetylmuramoyl-L-alanyl-D-glutamyl-meso-2,6-diaminopimeloyl-D-alanyl-D-alanine -> Undecaprenyl-diphospho-N-acetylmuramoyl-L-alanyl-D-glutamyl-meso-2,6-diaminopimeloyl-D-alanyl-D-alanine + UMP  (cytosol)
   Genes: 491077.3.peg.785

34. UDP-N-acetylglucosamine-N-acetylmuramyl-(pentapeptide)pyrophosphoryl-undecaprenol N-acetylglucosamine transferase (UAGPT3), EC 2.4.1.227
   UDP-N-acetyl-alpha-D-glucosamine(2-) + Undecaprenyl-diphospho-N-acetylmuramoyl-L-alanyl-D-glutamyl-meso-2,6-diaminopimeloyl-D-alanyl-D-alanine -> H+ + Undecaprenyl-diphospho-N-acetylmuramoyl-(N-acetylglucosamine)-L-ala-D-glu-meso-2,6-diaminopimeloyl-D-ala-D-ala + UDP  (cytosol)
   Genes: 491077.3.peg.787

35. glutamine synthetase (uaagmda) (GLNSP3), EC 6.3.1.2
   ATP + Ammonium + Undecaprenyl-diphospho-N-acetylmuramoyl-(N-acetylglucosamine)-L-ala-D-glu-meso-2,6-diaminopimeloyl-D-ala-D-ala -> ADP + H+ + phosphate + Undecaprenyl-diphospho-N-acetylmuramoyl-(N-acetylglucosamine)-L-alanyl-D-glutaminyl-meso-2,6-diaminopimeloyl-D-alanyl-D-alanine  (cytosol)
   Genes: 491077.3.peg.1272

36. Peptidoglycan subunit synthesis (PEPGLY)
   Peptidoglycan polymer (n-1 subunits) + H+ + Undecaprenyl-diphospho-N-acetylmuramoyl-(N-acetylglucosamine)-L-ala-D-glu-meso-2,6-diaminopimeloyl-D-ala-D-ala -> Peptidoglycan polymer (n subunits) + CO2 + Undecaprenyl diphosphate  (cytosol)
   Genes: 491077.3.peg.1376 and 491077.3.peg.1806

37. undecaprenyl-diphosphatase (UDCPDP)
   H2O + Undecaprenyl diphosphate -> H+ + phosphate + Undecaprenyl phosphate  (cytosol)

38. phospho-N-acetylmuramoyl-pentapeptide-transferase (gamma-glutamate) (PAPPT2), EC 2.7.8.13
   UDP-N-acetylmuramoyl-L-alanyl-gamma-D-glutamyl-L-lysyl-D-alanyl-D-alanine + Undecaprenyl phosphate -> Undecaprenyl-diphospho-N-acetylmuramoyl-L-alanyl-gamma-D-glutamyl-L-lysyl-D-alanyl-D-alanine + UMP  (cytosol)
   Genes: 491077.3.peg.785

39. UDP-N-acetylglucosamine-N-acetylmuramyl-(pentapeptide)pyrophosphoryl-undecaprenol N-acetylglucosamine transferase (UAGPT2), EC 2.4.1.227
   Undecaprenyl-diphospho-N-acetylmuramoyl-L-alanyl-gamma-D-glutamyl-L-lysyl-D-alanyl-D-alanine + UDP-N-acetyl-alpha-D-glucosamine(2-) -> H+ + Undecaprenyl-diphospho-N-acetylmuramoyl-(N-acetylglucosamine)-L-alanyl-gamma-D-glutamyl-L-lysyl-D-alanyl-D-alanine + UDP  (cytosol)
   Genes: 491077.3.peg.787

40. glutamine synthetase (uaaGgla) (GLNSP2), EC 6.3.1.2, 6.3.5.-
   ATP + Ammonium + Undecaprenyl-diphospho-N-acetylmuramoyl-(N-acetylglucosamine)-L-alanyl-gamma-D-glutamyl-L-lysyl-D-alanyl-D-alanine -> ADP + H+ + phosphate + Undecaprenyl-diphospho-N-acetylmuramoyl-(N-acetylglucosamine)-L-alanyl-D-isoglutaminyl-L-lysyl-D-alanyl-D-alanine  (cytosol)
   Genes: 491077.3.peg.1272

41. Undecaprenyl diphosphate synthase (UDCPDPS), EC 2.5.1, 2.5.1.31, 2.5.1.
   Farnesyl diphosphate + 8 Isopentenyl diphosphate -> 8 Diphosphate + Undecaprenyl diphosphate  (cytosol)

42. URFGTT, EC 2.1.1.163, 2.1.1.201
   2-Octaprenyl-6-methoxy-1,4-benzoquinone + S-Adenosyl-L-methionine -> 2-Octaprenyl-3-methyl-6-methoxy-1,4-benzoquinone + S-Adenosyl-L-homocysteine + H+  (cytosol)
   Genes: 491077.3.peg.1651

Genes: 491077.3.peg.1100, 491077.3.peg.1101, 491077.3.peg.1102, 491077.3.peg.1103, 491077.3.peg.1216, 491077.3.peg.1272, 491077.3.peg.1315, 491077.3.peg.1397, 491077.3.peg.785, 491077.3.peg.1376, 491077.3.peg.1806, 491077.3.peg.1046, 491077.3.peg.880, 491077.3.peg.334, 491077.3.peg.335, 491077.3.peg.680, 491077.3.peg.787, 491077.3.peg.786, 491077.3.peg.1389, 491077.3.peg.874, 491077.3.peg.1097, 491077.3.peg.1651